Fatty acid elongation in an organism or community that the file does not name
Subsystem of PC9.15_draft (dr-richard-barker/Myco_tissue_RNAseq), a genome-scale metabolic model of an organism or community that the file does not name. It holds 7 reactions and 1 gene.
The model file names no subsystems; reactions are grouped by the subsystem or pathway that their identifiers have in BiGG, VMH, KEGG or MetaCyc, so a group may be only a fragment of its pathway.

reaction | equation | compartment | EC | gene rule | PMID
rxn00945: hexadecanoyl-CoA:NADP+ trans-2-oxidoreductase | Palmitoyl-CoA + NADP <=> (2E)-Hexadecenoyl-CoA + NADPH + H+ | cytosol | 1.3.1.38, 1.3.1.8 | KAJ8692308.1 | -
rxn02678: trans-Oct-2-enoyl-CoA reductase | Octanoyl-CoA + NADP <=> (2E)-Octenoyl-CoA + NADPH + H+ | cytosol | 1.3.1.38, 1.3.1.8 | KAJ8692308.1 | -
rxn02719: trans-Dodec-2-enoyl-CoA reductase | Lauroyl-CoA + NADP <=> (2E)-Dodecenoyl-CoA + NADPH + H+ | cytosol | 1.3.1.38, 1.3.1.8 | KAJ8692308.1 | -
rxn02802: trans-Tetradec-2-enoyl-CoA reductase | Myristoyl-CoA + NADP <=> (2E)-Tetradecenoyl-CoA + NADPH + H+ | cytosol | 1.3.1.38, 1.3.1.8 | KAJ8692308.1 | -
rxn03252: trans-Dec-2-enoyl-CoA reductase | Decanoyl-CoA + NADP <=> (2E)-Decenoyl-CoA + NADPH + H+ | cytosol | 1.3.1.38, 1.3.1.8 | KAJ8692308.1 | -
rxn04793: trans-Hex-2-enoyl-CoA reductase | NADPH + H+ + (2E)-Hexenoyl-CoA <=> NADP + Hexanoyl-CoA | cytosol | 1.3.1.38, 1.3.1.8 | KAJ8692308.1 | -
rxn07194: acyl-CoA:NADP+ trans-2-oxidoreductase | NADP + Acyl-CoA => NADPH + H+ + trans-2-Enoyl-CoA | cytosol | 1.3.1.38 | KAJ8692308.1 | -